Anaplerotic Reactions in Bacteroides thetaiotaomicron
Subsystem of Bacteroides thetaiotaomicron 7330 (maitevs/proyecto_redes), a genome-scale metabolic model of Bacteroides thetaiotaomicron. It holds 3 reactions and 1 gene.
The model file names no subsystems; reactions are grouped by the subsystem or pathway that their identifiers have in BiGG, VMH, KEGG or MetaCyc, so a group may be only a fragment of its pathway.

reaction | equation | compartment | EC | gene rule | PMID
Malic Enzyme (NADP) | (S)-Malate + NADP+ → CO2 + NADPH + Pyruvate | cytosol | 1.1.1.40 | Bacteroides_thetaiotaomicron_7330__.RAST.CDS.1104 | -
Inorganic Triphosphatase | H2O + Triphosphate(5-) → H+ + phosphate + Diphosphate | cytosol | 3.6.1.25 | - | -
Inorganic Diphosphatase | H2O + Diphosphate → H+ + 2 phosphate | cytosol | 3.6.1.1 | - | -